One subsystem of Model Exported from COBRA Toolbox (emilpaulitz/PCM), a genome-scale metabolic model of an organism or community that the file does not name: 6 reactions and 10 genes.

1. L-aspartate:oxygen oxidoreductase, EC 1.4.3.16
   O2, oxygen + Aspartate -> Hydrogen peroxide + iminoaspartate  (chloroplast)
   Genes: TAV2_LOCUS21097 or lcl_OU466862.2_prot_CAH2072735.1_2863

2. Quinolinate synthase, EC 2.5.1.72
   Dihydroxyacetone phosphate + iminoaspartate -> 2 H2O, water + Orthophosphate + H+, proton + quinolinate  (chloroplast)
   Genes: TAV2_LOCUS21638 or lcl_OU466862.2_prot_CAH2070590.1_1432

3. deamido-NAD+:L-glutamine amido-ligase (AMP-forming), EC 6.3.5.1
   H2O, water + Adenosine 5-triphosphate + Glutamine + Deamino-NAD+ -> NAD+ + Diphosphate, Pyrophosphate + Adenosine 5-monophosphate + Glutamate + H+, proton  (chloroplast)
   Genes: Potri.003G143700 or Potri.001G087400
   Note: Evidence and GPR from Uniprot or BRENDA

4. quinolinic acid phosphoribosyltransferase, EC 2.4.2.19
   2 H+, proton + 5-Phosphoribosyl 1-pyrophosphate + quinolinate -> CO2, carbon dioxide + Diphosphate, Pyrophosphate + Nicotinic acid ribonucleotide  (chloroplast)
   Genes: lcl_OU466858.1_prot_CAH2045922.1_1582

5. ATP:nicotinamide-nucleotide adenylyltransferase, EC 2.7.7.1, 2.7.7.18
   Adenosine 5-triphosphate + H+, proton + Nicotinic acid ribonucleotide -> Diphosphate, Pyrophosphate + Deamino-NAD+  (chloroplast)
   Genes: Potri.005G032300 or Potri.013G021900 or Potri.T047200
   Note: Evidence and GPR from Uniprot or BRENDA

6. deamido-NAD+:ammonia ligase (AMP-forming), EC 6.3.1.5, 6.3.5.1
   Adenosine 5-triphosphate + Ammonia + Deamino-NAD+ -> NAD+ + Diphosphate, Pyrophosphate + Adenosine 5-monophosphate + H+, proton  (chloroplast)
   Genes: unknown gene
   Note: Evidence and GPR from Uniprot or BRENDA

Subsystem: MetaCyc:NAD de novo biosynthesis I